superpathway of chorismate metabolism in Lactiplantibacillus plantarum
Subsystem of Lactobacillus plantarum strain A6 (Tjmoutinho/Lactobacillus), a genome-scale metabolic model of Lactiplantibacillus plantarum. It holds 3 reactions and 2 genes.
The model file names no subsystems; reactions are grouped by the subsystem or pathway that their identifiers have in BiGG, VMH, KEGG or MetaCyc, so a group may be only a fragment of its pathway.

reaction | equation | compartment | EC | gene rule | PMID
rxn00299_c: GTP 7,8-8,9-dihydrolase | H2O + GTP => Formate + H+ + 7,8-Dihydroneopterin 3'-triphosphate | cytosol | 3.5.4.16 | 1590_._547_._peg_._3290 or 1590_._547_._peg_._1590 | -
rxn08333_c: 1,4-dihydroxy-2-naphthoate octaprenyltransferase | 1-4-Dihydroxy-2-naphthoate + Farnesylfarnesylgeraniol => CO2 + PPi + 2-Demethylmenaquinol 8 | cytosol | 2.5.1.74 | - | -
rxn08130_c: S-adenosylmethione:2-demthylmenaquinole methyltransferase (menaquinone 8) | S-Adenosyl-L-methionine + 2-Demethylmenaquinol 8 => S-Adenosyl-homocysteine + H+ + Menaquinol 8 | cytosol | 2.1.1.163 | - | -

Genes: 1590_._547_._peg_._3290, 1590_._547_._peg_._1590